One subsystem of 39488.0 (lanl/friendlyNets), a genome-scale metabolic model of Anaerobutyricum hallii: 10 reactions and 6 genes.
The model file names no subsystems; reactions are grouped by the subsystem or pathway that their identifiers have in BiGG, VMH, KEGG or MetaCyc, so a group may be only a fragment of its pathway.

1. ATP:2-amino-4-hydroxy-6-hydroxymethyl-7,8-dihydropteridine 6'-pyrophosphotransferase, EC 2.7.6.3
   6-hydroxymethyl dihydropterin + ATP -> AMP + H+ + 2-Amino-4-hydroxy-6-hydroxymethyl-7-8-dihydropteridinediphosphate  (cytosol)
   Genes: QUF81566.1

2. 2-amino-4-hydroxy-6-hydroxymethyl-7,8-dihydropteridine-diphosphate:4-aminobenzoate 2-amino-4-hydroxydihydropteridine-6-methenyltransferase, EC 2.5.1.15
   ABEE + 2-Amino-4-hydroxy-6-hydroxymethyl-7-8-dihydropteridinediphosphate -> PPi + H+ + Dihydropteroate  (cytosol)
   Genes: QUF81565.1 or QUF81566.1

3. 2-amino-4-hydroxy-6-hydroxymethyl-7,8-dihydropteridine:4-aminobenzoate 2-amino-4-hydroxydihydropteridine-6-methenyltransferase, EC 2.5.1.15
   ABEE + 6-hydroxymethyl dihydropterin <-> H2O + Dihydropteroate  (cytosol)
   Genes: QUF81565.1 or QUF81566.1

4. 7,8-dihydropteroate:L-glutamate ligase (ADP-forming), EC 6.3.2.12, 6.3.2.17
   ATP + L-Glutamate + Dihydropteroate -> ADP + Phosphate + H+ + Dihydrofolate  (cytosol)
   Genes: (QUF79717.1 or QUF81564.1) and (QUF79717.1 or QUF81564.1)

5. GTP 8,9-hydrolase, EC 3.5.4.16
   H2O + GTP -> Formamidopyrimidine nucleoside triphosphate  (cytosol)
   Genes: QUF80091.1

6. formamidopyrimidine nucleoside triphosphate amidohydrolase, EC 3.5.4.16
   Formamidopyrimidine nucleoside triphosphate + H2O <-> 2,5-Diaminopyrimidine nucleoside triphosphate + Formate + H+  (cytosol)
   Genes: QUF80091.1

7. 2,5-Diaminopyrimidine nucleoside triphosphate mutase, EC 3.5.4.16
   2,5-Diaminopyrimidine nucleoside triphosphate <-> 2,5-Diamino-6-(5'-triphosphoryl-3',4'-trihydroxy-2'-oxopentyl)- amino-4-oxopyrimidine  (cytosol)
   Genes: QUF80091.1

8. 2-Amino-4-hydroxy-6-(erythro-1,2,3-trihydroxypropyl) dihydropteridine triphosphate hydrolase, EC 3.5.4.16
   2,5-Diamino-6-(5'-triphosphoryl-3',4'-trihydroxy-2'-oxopentyl)- amino-4-oxopyrimidine -> 7,8-Dihydroneopterin 3'-triphosphate + H2O  (cytosol)
   Genes: QUF80091.1

9. Tetrahydrofolate:L-glutamate gamma-ligase (ADP-forming), EC 6.3.2.17
   ATP + L-Glutamate + Tetrahydrofolate -> THF-L-glutamate + ADP + Phosphate + H+  (cytosol)
   Genes: QUF79717.1 or QUF81564.1

10. 7-aminomethyl-7-carbaguanine:NADP+ oxidoreductase, EC 1.7.1.13
   Base Q + 2 NADP <-> 7-Cyano-7-deazaguanine + 2 NADPH + 3 H+  (cytosol)
   Genes: QUF79402.1

Genes: QUF81565.1, QUF81566.1, QUF80091.1, QUF79717.1, QUF81564.1, QUF79402.1

Subsystem: Folate biosynthesis